ethylbenzene degradation (anaerobic) in an organism or community that the file does not name
Subsystem of P_copri_DSM18205 (cumbof/muODE), a genome-scale metabolic model of an organism or community that the file does not name. It holds 19 reactions and 2 genes.

- CoA + 3-Oxoadipyl-CoA => Acetyl-CoA + Succinyl-CoA in the cytosol. Succinyl-CoA:acetyl-CoA C-acyltransferase (EC 2.3.1.16, 2.3.1.9), encoded by NZ_GG662010_1_112 or NZ_GG662010_1_115.
- Acetyl-CoA + Propionyl-CoA <=> CoA + 2-Methylacetoacetyl-CoA in the cytosol. acetyl-CoA:propanoyl-CoA 2-C-acetyltransferase (EC 2.3.1.16, 2.3.1.9), encoded by NZ_GG662010_1_112 or NZ_GG662010_1_115.
- Acetyl-CoA + Butyryl-CoA <=> CoA + 3-Oxohexanoyl-CoA in the cytosol. butanoyl-CoA:acetyl-CoA C-butanoyltransferase (EC 2.3.1.16, 2.3.1.9), encoded by NZ_GG662010_1_112 or NZ_GG662010_1_115.
- Acetyl-CoA + Octanoyl-CoA <=> CoA + 3-Oxodecanoyl-CoA in the cytosol. Octanoyl-CoA:acetyl-CoA C-acyltransferase (EC 2.3.1.16, 2.3.1.9), encoded by NZ_GG662010_1_112 or NZ_GG662010_1_115.
- Acetyl-CoA + Myristoyl-CoA <=> CoA + 3-Oxopalmitoyl-CoA in the cytosol. myristoyl-CoA:acetylCoA C-myristoyltransferase (EC 2.3.1.16, 2.3.1.9), encoded by NZ_GG662010_1_112 or NZ_GG662010_1_115.
- Acetyl-CoA + Decanoyl-CoA <=> CoA + 3-Oxododecanoyl-CoA in the cytosol. Decanoyl-CoA:acetyl-CoA C-acyltransferase (EC 2.3.1.16, 2.3.1.9), encoded by NZ_GG662010_1_112 or NZ_GG662010_1_115.
- Acetyl-CoA + Hexanoyl-CoA <=> CoA + 3-Oxooctanoyl-CoA in the cytosol. Hexanoyl-CoA:acetyl-CoA C-acyltransferase (EC 2.3.1.16, 2.3.1.9), encoded by NZ_GG662010_1_112 or NZ_GG662010_1_115.
- CoA + Benzoyl acetyl-CoA <=> H+ + Acetyl-CoA + Benzoyl-CoA in the cytosol. rxn03796 (EC 2.3.1.16, 2.3.1.9), encoded by NZ_GG662010_1_112 or NZ_GG662010_1_115.
- Acetyl-CoA + Acyl-CoA <=> CoA + 3-Oxoacyl-CoA in the cytosol. Acyl-CoA:acetyl-CoA C-acyltransferase (EC 2.3.1.16, 2.3.1.9), encoded by NZ_GG662010_1_112 or NZ_GG662010_1_115.
- Acetyl-CoA + Lauroyl-CoA <=> CoA + 3-Oxotetradecanoyl-CoA in the cytosol. Lauroyl-CoA:acetyl-CoA C-acyltransferase (EC 2.3.1.16, 2.3.1.9), encoded by NZ_GG662010_1_112 or NZ_GG662010_1_115.
- Acetyl-CoA + OPC6-CoA <=> CoA + 3-Oxo-OPC8-CoA in the cytosol. rxn07681 (EC 2.3.1.16, 2.3.1.9), encoded by NZ_GG662010_1_112 or NZ_GG662010_1_115.
- Acetyl-CoA + OPC4-CoA <=> CoA + 3-Oxo-OPC6-CoA in the cytosol. rxn07685 (EC 2.3.1.16, 2.3.1.9), encoded by NZ_GG662010_1_112 or NZ_GG662010_1_115.
- Acetyl-CoA + (+)-7-Isojasmonic acid CoA <=> CoA + 3-Oxo-OPC4-CoA in the cytosol. rxn07689 (EC 2.3.1.16, 2.3.1.9), encoded by NZ_GG662010_1_112 or NZ_GG662010_1_115.
- Acetyl-CoA + (4Z,7Z,10Z,13Z,16Z,19Z)-Docosahexaenoyl-CoA <=> CoA + (6Z,9Z,12Z,15Z,18Z,21Z)-3-Oxotetracosahexa-6,9,12,15,18,21-enoyl-CoA in the cytosol. rxn07727 (EC 2.3.1.16, 2.3.1.9), encoded by NZ_GG662010_1_112 or NZ_GG662010_1_115.
- Acetyl-CoA + (4Z,7Z,10Z,13Z,16Z)-Docosapentaenoyl-CoA <=> CoA + (6Z,9Z,12Z,15Z,18Z)-3-Oxotetracosapenta-6,9,12,15,18-enoyl-CoA in the cytosol. rxn07743 (EC 2.3.1.16, 2.3.1.9), encoded by NZ_GG662010_1_112 or NZ_GG662010_1_115.
- CoA + 7-Methyl-3-oxo-6-octenoyl-CoA <=> Acetyl-CoA + 5-Methylhex-4-enoyl-CoA in the cytosol. 7-methyl-3-oxo-6-octenoyl-CoA:acetyl-CoA C-acyltransferase (EC 2.3.1.16, 2.3.1.9), encoded by NZ_GG662010_1_112 or NZ_GG662010_1_115.
- CoA + 5-Methyl-3-oxo-4-hexenoyl-CoA <=> H+ + Acetyl-CoA + Dimethylacryloyl-CoA in the cytosol. 3-methylcrotonyl-CoA:acetyl-CoA C-acyltransferase (EC 2.3.1.16, 2.3.1.9), encoded by NZ_GG662010_1_112 or NZ_GG662010_1_115.
- CoA + 3alpha,7alpha-Dihydroxy-5beta-24-oxocholestanoyl-CoA => Propionyl-CoA + Chenodeoxyglycocholoyl-CoA in the cytosol. acetyl-CoA C-acyltransferase, putative / 3-ketoacyl-CoA thiolase, putative (EC 2.3.1.16, 2.3.1.9), encoded by NZ_GG662010_1_112 or NZ_GG662010_1_115.
- CoA + 3-Oxostearoyl-CoA => H+ + Acetyl-CoA + Palmitoyl-CoA in the cytosol. 3-ketoacyl-CoA thiolase (EC 2.3.1.16, 2.3.1.9), encoded by NZ_GG662010_1_112 or NZ_GG662010_1_115.